# De Novo Triacylglycerol Biosynthesis TG(20:0/20:0/20:3(5Z,8Z,11Z)) (SMP0086349, PW087368)

Organism: Caenorhabditis elegans
Category: Metabolite Pathway / Metabolic

## Description
A triglyceride (TG, triacylglycerol, TAG, or triacylglyceride) is an ester derived from glycerol and three fatty acids. Triglycerides are the main constituents of body fat in humans and other animals, as well as vegetable fat (Wikipedia). De novo biosynthesis of triglycerides is also known as the phosphatidic acid pathway. All membrane-localized enzymes are coloured dark green in the image. First, dihydroxyacetone phosphate (or glycerone phosphate) from glycolysis is used by the cytoplasmic enzyme glycerol-3-phosphate dehydrogenase [NAD(+)] to synthesize sn-glycerol 3-phosphate. Second, the mitochondrial outer membrane enzyme glycerol-3-phosphate acyltransferase esterifies an acyl-group to the sn-1 position of sn-glycerol 3-phosphate to form 1-acyl-sn-glycerol 3-phosphate (lysophosphatidic acid or LPA). The next three steps are localized to the endoplasmic reticulum membrane. The enzyme 1-acyl-sn-glycerol-3-phosphate acyltransferase converts LPA into phosphatidic acid (1,2-diacyl-sn-glycerol 3-phosphate) by esterifying an acyl-group to the sn-2 position of the glycerol backbone. Next, phosphatidate phosphatase catalyzes the conversion of phosphatidic acid into diacylglycerol. Last, the enzyme diacylglycerol O-acyltransferase synthesizes triacylglycerol from diacylglycerol and a fatty acyl-CoA.

## Proteins
Probable glycerol-3-phosphate dehydrogenase 2 (gpdh-2, P34517); O-acyltransferase (mboa-2, Q9NCE1); LiPIN (Mammalian lipodystrophy associated) homolog (lpin-1, Q9XXT5); Putative 1-acyl-sn-glycerol-3-phosphate acyltransferase acl-1 (acl-1, Q93841); Probable glycerol-3-phosphate acyltransferase, mitochondrial (acl-6, Q22949)

## Metabolites
Coenzyme A; DG(20:0/20:0/0:0); Dihydroxyacetone phosphate; Eicosanoyl-CoA; Glycerol 3-phosphate; Hydrogen Ion; LPA(20:0/0:0); Meadoyl-CoA; NAD; NADH; PA(20:0/20:0); Phosphate; TG(20:0/20:0/20:3(5Z,8Z,11Z)); Water

## Reactions
1. NADH + Dihydroxyacetone phosphate + Hydrogen Ion => NAD + Glycerol 3-phosphate; catalyst: Glycerol-3-phosphate dehydrogenase [NAD(+)], cytoplasmic (gpdh-2)
2. Eicosanoyl-CoA + Glycerol 3-phosphate => Coenzyme A + LPA(20:0/0:0); catalyst: Probable glycerol-3-phosphate acyltransferase, mitochondrial (acl-6)
3. Transport: LPA(20:0/0:0) [Mitochondrial Outer Membrane] => LPA(20:0/0:0) [Endoplasmic Reticulum Membrane]
4. Eicosanoyl-CoA + LPA(20:0/0:0) => Coenzyme A + PA(20:0/20:0); catalyst: Putative 1-acyl-sn-glycerol-3-phosphate acyltransferase acl-1 (acl-1)
5. Water + PA(20:0/20:0) => DG(20:0/20:0/0:0) + Phosphate; catalyst: LiPIN (Mammalian lipodystrophy associated) homolog (lpin-1)
6. Meadoyl-CoA + DG(20:0/20:0/0:0) => Coenzyme A + TG(20:0/20:0/20:3(5Z,8Z,11Z)); catalyst: O-acyltransferase (mboa-2)

## Linked pathways
Glycolysis via Dihydroxyacetone phosphate

## References
PMID 8944226, PMID 28978773, PMID 26121959, PMID 7906398, PMID 9851916, PMID 11171173